A KEGG organism pathway
Organism: Escherichia coli DH1 (Prokaryotes > Bacteria > Enterobacteria > Escherichia) (part 5 of 10)
Genes are placed on KEGG's reference pathway by orthology. The organism may not use every step.

[Reaction sequence 58]
4) From the substrate of step 2: Glycine + Tetrahydrofolate <=> Ammonia + 5,10-Methylenetetrahydrofolate. Glycine + Tetrahydrofolate + NAD+ <=> 5,10-Methylenetetrahydrofolate + Ammonia + CO2 + NADH + H+ (R01221, EC 1.4.1.27). Catalysed by glycine cleavage system P protein (glycine dehydrogenase): EcDH1_0789; dihydrolipoyl dehydrogenase: EcDH1_3486; glycine cleavage system T protein (aminomethyltransferase): EcDH1_0787; glycine cleavage system H protein: EcDH1_0788.

[Reaction sequence 59]
1) D-Galactose <=> alpha-D-Galactose (R10619, EC 5.1.3.3). Catalysed by aldose 1-epimerase: EcDH1_2886, EcDH1_4107.
2) alpha-D-Galactose <=> alpha-D-Galactose 1-phosphate. ATP + alpha-D-Galactose <=> ADP + alpha-D-Galactose 1-phosphate (R01092, EC 2.7.1.6). Catalysed by galactokinase: EcDH1_2885.
3) alpha-D-Galactose 1-phosphate + UDP-glucose <=> UDP-alpha-D-galactose + D-Glucose 1-phosphate. UDP-glucose + alpha-D-Galactose 1-phosphate <=> D-Glucose 1-phosphate + UDP-alpha-D-galactose (R00955, EC 2.7.7.12). Catalysed by UDPglucose--hexose-1-phosphate uridylyltransferase: EcDH1_2884.
4) UDP-alpha-D-galactose <=> UDP-glucose. UDP-glucose <=> UDP-alpha-D-galactose (R00291, EC 5.1.3.2). Catalysed by UDP-glucose 4-epimerase: EcDH1_2883.

[Reaction sequence 60]
1) 3-Methyl-2-oxobutanoic acid + Acetyl-CoA <=> alpha-Isopropylmalate. alpha-Isopropylmalate + CoA <=> Acetyl-CoA + 3-Methyl-2-oxobutanoic acid + H2O (R01213, EC 2.3.3.13). Catalysed by 2-isopropylmalate synthase: EcDH1_3524.
2) alpha-Isopropylmalate => (2R,3S)-3-Isopropylmalate. alpha-Isopropylmalate <=> 2-Isopropylmaleate + H2O (R03968, EC 4.2.1.33). Catalysed by 3-isopropylmalate/(R)-2-methylmalate dehydratase large subunit: EcDH1_3526; 3-isopropylmalate/(R)-2-methylmalate dehydratase small subunit: EcDH1_3527. Then: (2R,3S)-3-Isopropylmalate <=> 2-Isopropylmaleate + H2O (R04001, EC 4.2.1.33). Catalysed by 3-isopropylmalate/(R)-2-methylmalate dehydratase large subunit: EcDH1_3526; 3-isopropylmalate/(R)-2-methylmalate dehydratase small subunit: EcDH1_3527.
3) (2R,3S)-3-Isopropylmalate <=> 4-Methyl-2-oxopentanoate. (2R,3S)-3-Isopropylmalate + NAD+ <=> (2S)-2-Isopropyl-3-oxosuccinate + NADH + H+ (R04426, EC 1.1.1.85). Catalysed by 3-isopropylmalate dehydrogenase: EcDH1_3525. Then: 4-Methyl-2-oxopentanoate + CO2 <=> (2S)-2-Isopropyl-3-oxosuccinate (R01652). Non-enzymatic.

[Reaction sequence 61 (genes listed for only part of it)]
1) Acetyl-CoA <=> Malonyl-CoA. ATP + Acetyl-CoA + HCO3- <=> ADP + Orthophosphate + Malonyl-CoA (R00742, EC 6.4.1.2). Catalysed by acetyl-CoA carboxylase, biotin carboxylase subunit: EcDH1_0450; acetyl-CoA carboxylase carboxyl transferase subunit alpha: EcDH1_3418; acetyl-CoA carboxylase carboxyl transferase subunit beta: EcDH1_1340; acetyl-CoA carboxylase biotin carboxyl carrier protein: EcDH1_0451.
2) Malonyl-CoA <=> Malonyl-[acyl-carrier protein]. Malonyl-CoA + Acyl-carrier protein <=> CoA + Malonyl-[acyl-carrier protein] (R01626, EC 2.3.1.39). Catalysed by [acyl-carrier-protein] S-malonyltransferase: EcDH1_2555.
3) From the substrate of step 1: Acetyl-CoA <=> Acetyl-[acyl-carrier protein]. Reaction R01624. No gene is listed for this step.
4) Acetyl-[acyl-carrier protein] + Malonyl-[acyl-carrier protein] <=> Acetoacetyl-[acp]. Reaction R04355 (EcDH1_1333, EcDH1_2552), as in step 1 of reaction sequence 1.
  Alternative to steps 3-4: Acetyl-CoA + Malonyl-[acyl-carrier protein] <=> Acetoacetyl-[acp]. Acetyl-CoA + Malonyl-[acyl-carrier protein] <=> Acetoacetyl-[acp] + CoA + CO2 (R10707, EC 2.3.1.180). Catalysed by 3-oxoacyl-[acyl-carrier-protein] synthase III: EcDH1_2556.

[Reaction sequence 62]
1) Pyruvate + Thiamin diphosphate => 2-(alpha-Hydroxyethyl)thiamine diphosphate. Pyruvate + Thiamin diphosphate <=> 2-(alpha-Hydroxyethyl)thiamine diphosphate + CO2 (R00014, EC 1.2.4.1, 2.2.1.6). Catalysed by pyruvate dehydrogenase E1 component: EcDH1_3488; acetolactate synthase I/II/III large subunit: EcDH1_0032, EcDH1_3522; acetolactate synthase I/III small subunit: EcDH1_0033, EcDH1_3521; acetolactate synthase II small subunit: EcDH1_4207.
2) 2-(alpha-Hydroxyethyl)thiamine diphosphate + Enzyme N6-(lipoyl)lysine <=> [Dihydrolipoyllysine-residue acetyltransferase] S-acetyldihydrolipoyllysine + Thiamin diphosphate (R03270, EC 1.2.4.1). Catalysed by pyruvate dehydrogenase E1 component: EcDH1_3488.
3) [Dihydrolipoyllysine-residue acetyltransferase] S-acetyldihydrolipoyllysine => Acetyl-CoA + Enzyme N6-(dihydrolipoyl)lysine. Acetyl-CoA + Enzyme N6-(dihydrolipoyl)lysine <=> CoA + [Dihydrolipoyllysine-residue acetyltransferase] S-acetyldihydrolipoyllysine (R02569, EC 2.3.1.12). Catalysed by pyruvate dehydrogenase E2 component (dihydrolipoyllysine-residue acetyltransferase): EcDH1_3487.
  Alternative to steps 1-3: Pyruvate <=> Acetyl-CoA. Pyruvate + CoA + NAD+ <=> Acetyl-CoA + CO2 + NADH + H+ (R00209, EC 1.2.1.104). Catalysed by pyruvate dehydrogenase E1 component: EcDH1_3488; dihydrolipoyl dehydrogenase: EcDH1_3486; pyruvate dehydrogenase E2 component (dihydrolipoyllysine-residue acetyltransferase): EcDH1_3487. Alternatively: 2 Reduced ferredoxin + Acetyl-CoA + CO2 + 2 H+ <=> 2 Oxidized ferredoxin + Pyruvate + CoA (R01196, EC 1.2.7.1). Catalysed by pyruvate-ferredoxin/flavodoxin oxidoreductase: EcDH1_2268. Alternatively: Pyruvate + CoA + Oxidized flavodoxin <=> Acetyl-CoA + CO2 + Reduced flavodoxin (R10866, EC 1.2.8.1). Catalysed by pyruvate-ferredoxin/flavodoxin oxidoreductase: EcDH1_2268.
4) Enzyme N6-(dihydrolipoyl)lysine <=> Enzyme N6-(lipoyl)lysine. Reaction R07618 (EcDH1_3486), as in step 6 of reaction sequence 4.

[Reaction sequence 63]
1) D-Glucose 1-phosphate <=> dTDP-glucose. dTTP + D-Glucose 1-phosphate <=> Diphosphate + dTDP-glucose (R02328, EC 2.7.7.24). Catalysed by glucose-1-phosphate thymidylyltransferase: EcDH1_1618, EcDH1_4187.
2) dTDP-glucose <=> dTDP-4-oxo-6-deoxy-D-glucose. dTDP-glucose <=> dTDP-4-oxo-6-deoxy-D-glucose + H2O (R06513, EC 4.2.1.46). Catalysed by dTDP-glucose 4,6-dehydratase: EcDH1_1616, EcDH1_4188.
3) dTDP-4-oxo-6-deoxy-D-glucose <=> dTDP-4-dehydro-beta-L-rhamnose (R06514, EC 5.1.3.13). Catalysed by dTDP-4-dehydrorhamnose 3,5-epimerase: EcDH1_1619.
4) dTDP-4-dehydro-beta-L-rhamnose <=> dTDP-L-rhamnose. dTDP-L-rhamnose + NADP+ <=> dTDP-4-dehydro-beta-L-rhamnose + NADPH + H+ (R02777, EC 1.1.1.133). Catalysed by dTDP-4-dehydrorhamnose reductase: EcDH1_1617.

[Reaction sequence 64 (genes listed for only part of it)]
1) D-Glucose 1-phosphate <=> UDP-glucose. UTP + D-Glucose 1-phosphate <=> Diphosphate + UDP-glucose (R00289, EC 2.7.7.9). Catalysed by UTP--glucose-1-phosphate uridylyltransferase: EcDH1_1615, EcDH1_2413.
2) UDP-glucose <=> Amylose. Reaction R00292. No gene is listed for this step.
3) From the substrate of step 1: D-Glucose 1-phosphate <=> ADP-glucose. ATP + D-Glucose 1-phosphate <=> Diphosphate + ADP-glucose (R00948, EC 2.7.7.27). Catalysed by glucose-1-phosphate adenylyltransferase: EcDH1_0284.
4) ADP-glucose <=> Amylose. ADP-glucose + Amylose <=> ADP + Amylose (R02421, EC 2.4.1.21). Catalysed by starch synthase: EcDH1_0285.
5) Amylose <=> Starch (R02110, EC 2.4.1.18). Catalysed by 1,4-alpha-glucan branching enzyme: EcDH1_0282.

[Reaction sequence 65]
1) Octanoyl-[acp] <=> [Lipoyl-carrier protein E2]-N6-octanoyl-L-lysine. Octanoyl-[acp] + Lipoyl-carrier protein E2 <=> [Lipoyl-carrier protein E2]-N6-octanoyl-L-lysine + Acyl-carrier protein (R12427, EC 2.3.1.181). Catalysed by lipoyl(octanoyl) transferase: EcDH1_2996.
2) [Lipoyl-carrier protein E2]-N6-octanoyl-L-lysine <=> Enzyme N6-(dihydrolipoyl)lysine. [Lipoyl-carrier protein E2]-N6-octanoyl-L-lysine + [Fe-S] cluster scaffold protein carrying a [4Fe-4S]2+ cluster + 2 S-Adenosyl-L-methionine + 2 Reduced [2Fe-2S] ferredoxin + 8 H+ <=> Enzyme N6-(dihydrolipoyl)lysine + [Fe-S] cluster scaffold protein + 2 Hydrogen sulfide + 4 Fe2+ + 2 L-Methionine + 2 5'-Deoxyadenosine + 2 Oxidized [2Fe-2S] ferredoxin (R12423, EC 2.8.1.8). Catalysed by lipoyl synthase: EcDH1_2998.
3) From the substrate of step 1: Octanoyl-[acp] <=> [Glycine cleavage system H]-N6-octanoyl-L-lysine. Octanoyl-[acp] + Glycine cleavage system H <=> [Glycine cleavage system H]-N6-octanoyl-L-lysine + Acyl-carrier protein (R12428, EC 2.3.1.181). Catalysed by lipoyl(octanoyl) transferase: EcDH1_2996.
4) [Glycine cleavage system H]-N6-octanoyl-L-lysine <=> Dihydrolipoylprotein. [Glycine cleavage system H]-N6-octanoyl-L-lysine + [Fe-S] cluster scaffold protein carrying a [4Fe-4S]2+ cluster + 2 S-Adenosyl-L-methionine + 2 Reduced [2Fe-2S] ferredoxin + 8 H+ <=> Dihydrolipoylprotein + [Fe-S] cluster scaffold protein + 2 Hydrogen sulfide + 4 Fe2+ + 2 L-Methionine + 2 5'-Deoxyadenosine + 2 Oxidized [2Fe-2S] ferredoxin (R12424, EC 2.8.1.8). Catalysed by lipoyl synthase: EcDH1_2998.

[Reaction sequence 66]
1) GMP <=> Guanosine. GMP + H2O <=> Guanosine + Orthophosphate (R01227, EC 3.1.3.5, 3.1.3.-). Catalysed by 5'-nucleotidase: EcDH1_2962; 5'/3'-nucleotidase: EcDH1_0944; 5'-nucleotidase / UDP-sugar diphosphatase: EcDH1_3130; GMP/IMP 5'-nucleotidase: EcDH1_0314.
2) Guanosine <=> Guanine. Guanosine + Orthophosphate <=> Guanine + alpha-D-Ribose 1-phosphate (R02147, EC 2.4.2.1). Catalysed by purine-nucleoside phosphorylase: EcDH1_1255; purine-nucleoside phosphorylase: EcDH1_3614; purine-nucleoside/S-methyl-5'-thioadenosine phosphorylase / adenosine deaminase: EcDH1_1079; purine/pyrimidine-nucleoside phosphorylase: EcDH1_3217.
3) Guanine <=> Xanthine. Guanine + H2O <=> Xanthine + Ammonia (R01676, EC 3.5.4.3). Catalysed by guanine deaminase: EcDH1_0809.
4) Xanthine <=> Urate. Reaction R02103 (EcDH1_0826, EcDH1_3320, EcDH1_3319, EcDH1_0825, EcDH1_0824, EcDH1_3318), as in step 7 of reaction sequence 35.

[Reaction sequence 67]
1) 5-(2-Hydroxyethyl)-4-methylthiazole <=> 4-Methyl-5-(2-phosphooxyethyl)thiazole. ATP + 5-(2-Hydroxyethyl)-4-methylthiazole <=> ADP + 4-Methyl-5-(2-phosphooxyethyl)thiazole (R04448, EC 2.7.1.50). Catalysed by hydroxyethylthiazole kinase: EcDH1_1553.
2) New starting compound: 4-Amino-5-hydroxymethyl-2-methylpyrimidine <=> 4-Amino-2-methyl-5-(phosphooxymethyl)pyrimidine. ATP + 4-Amino-5-hydroxymethyl-2-methylpyrimidine <=> ADP + 4-Amino-2-methyl-5-(phosphooxymethyl)pyrimidine (R03471, EC 2.7.1.49). Catalysed by hydroxymethylpyrimidine/phosphomethylpyrimidine kinase: EcDH1_1554.
3) 4-Amino-2-methyl-5-(phosphooxymethyl)pyrimidine <=> 4-Amino-5-hydroxymethyl-2-methylpyrimidine diphosphate. Reaction R04509 (EcDH1_1554), as in step 7 of reaction sequence 18.
4) 4-Amino-5-hydroxymethyl-2-methylpyrimidine diphosphate + 4-Methyl-5-(2-phosphooxyethyl)thiazole <=> Thiamin monophosphate. 4-Amino-5-hydroxymethyl-2-methylpyrimidine diphosphate + 4-Methyl-5-(2-phosphooxyethyl)thiazole <=> Diphosphate + Thiamin monophosphate (R03223, EC 2.5.1.3). Catalysed by thiamine-phosphate pyrophosphorylase: EcDH1_4001.

[Reaction sequence 68]
1) D-Glucose 1-phosphate <=> dTDP-glucose. Reaction R02328 (EcDH1_1618, EcDH1_4187), as in step 1 of reaction sequence 63.
2) dTDP-glucose <=> dTDP-4-oxo-6-deoxy-D-glucose. Reaction R06513 (EcDH1_1616, EcDH1_4188), as in step 2 of reaction sequence 63.
3) dTDP-4-oxo-6-deoxy-D-glucose <=> dTDP-4-amino-4,6-dideoxy-D-galactose. dTDP-4-amino-4,6-dideoxy-D-galactose + 2-Oxoglutarate <=> dTDP-4-oxo-6-deoxy-D-glucose + L-Glutamate (R04438, EC 2.6.1.59). Catalysed by dTDP-4-amino-4,6-dideoxygalactose transaminase: EcDH1_4185.
4) dTDP-4-amino-4,6-dideoxy-D-galactose <=> dTDP-4-acetamido-4,6-dideoxy-alpha-D-galactose. Acetyl-CoA + dTDP-4-amino-4,6-dideoxy-D-galactose <=> CoA + dTDP-4-acetamido-4,6-dideoxy-alpha-D-galactose (R10142, EC 2.3.1.210). Catalysed by dTDP-4-amino-4,6-dideoxy-D-galactose acyltransferase: EcDH1_4186.

[Reaction sequence 69]
1) 3-Phospho-D-glycerate <=> 3-Phosphonooxypyruvate. 3-Phospho-D-glycerate + NAD+ <=> 3-Phosphonooxypyruvate + NADH + H+ (R01513, EC 1.1.1.95). Catalysed by D-3-phosphoglycerate dehydrogenase / 2-oxoglutarate reductase: EcDH1_0780.
2) 3-Phosphonooxypyruvate <=> O-Phospho-L-serine. O-Phospho-L-serine + 2-Oxoglutarate <=> 3-Phosphonooxypyruvate + L-Glutamate (R04173, EC 2.6.1.52). Catalysed by phosphoserine aminotransferase: EcDH1_2736.
3) O-Phospho-L-serine <=> L-Serine. O-Phospho-L-serine + H2O <=> L-Serine + Orthophosphate (R00582, EC 3.1.3.3). Catalysed by phosphoserine phosphatase: EcDH1_3610.

[Reaction sequence 70]
1) Chorismate <=> Prephenate (R01715, EC 5.4.99.5). Catalysed by chorismate mutase / prephenate dehydratase: EcDH1_1075; chorismate mutase / prephenate dehydrogenase: EcDH1_1074.
2) Prephenate <=> Phenylpyruvate. Prephenate <=> Phenylpyruvate + H2O + CO2 (R01373, EC 4.2.1.51). Catalysed by chorismate mutase / prephenate dehydratase: EcDH1_1075.
3) Phenylpyruvate <=> L-Phenylalanine. L-Phenylalanine + 2-Oxoglutarate <=> Phenylpyruvate + L-Glutamate (R00694, EC 2.6.1.1, 2.6.1.57, 2.6.1.9). Catalysed by aspartate aminotransferase: EcDH1_2715; histidinol-phosphate aminotransferase: EcDH1_1636; aromatic-amino-acid transaminase: EcDH1_3939.

[Reaction sequence 71]
1) Chorismate <=> Prephenate. Reaction R01715 (EcDH1_1075, EcDH1_1074), as in step 1 of reaction sequence 70.
2) Prephenate <=> 3-(4-Hydroxyphenyl)pyruvate. Prephenate + NAD+ <=> 3-(4-Hydroxyphenyl)pyruvate + CO2 + NADH + H+ (R01728, EC 1.3.1.12). Catalysed by chorismate mutase / prephenate dehydrogenase: EcDH1_1074.
3) 3-(4-Hydroxyphenyl)pyruvate <=> L-Tyrosine. L-Tyrosine + 2-Oxoglutarate <=> 3-(4-Hydroxyphenyl)pyruvate + L-Glutamate (R00734, EC 2.6.1.1, 2.6.1.57, 2.6.1.9). Catalysed by aspartate aminotransferase: EcDH1_2715; histidinol-phosphate aminotransferase: EcDH1_1636; aromatic-amino-acid transaminase: EcDH1_3939.

[Reaction sequence 72]
1) L-Glutamate <=> L-Glutamyl 5-phosphate. ATP + L-Glutamate <=> ADP + L-Glutamyl 5-phosphate (R00239, EC 2.7.2.11). Catalysed by glutamate 5-kinase: EcDH1_3365.
2) L-Glutamyl 5-phosphate <=> L-Glutamate 5-semialdehyde. L-Glutamate 5-semialdehyde + Orthophosphate + NADP+ <=> L-Glutamyl 5-phosphate + NADPH + H+ (R03313, EC 1.2.1.41). Catalysed by glutamate-5-semialdehyde dehydrogenase: EcDH1_3364.
3) L-Glutamate 5-semialdehyde <=> (S)-1-Pyrroline-5-carboxylate. L-Glutamate 5-semialdehyde <=> (S)-1-Pyrroline-5-carboxylate + H2O (R03314). Non-enzymatic.
4) (S)-1-Pyrroline-5-carboxylate <=> L-Proline. L-Proline + NADP+ <=> (S)-1-Pyrroline-5-carboxylate + NADPH + H+ (R01251, EC 1.5.1.2). Catalysed by pyrroline-5-carboxylate reductase: EcDH1_3222.

[Reaction sequence 73]
1) Choline <=> Betaine aldehyde. Choline + Acceptor <=> Betaine aldehyde + Reduced acceptor (R01025, EC 1.1.99.1). Catalysed by choline dehydrogenase: EcDH1_3295.
2) Betaine aldehyde <=> Betaine. Betaine aldehyde + NAD+ + H2O <=> Betaine + NADH + 2 H+ (R02565, EC 1.2.1.8). Catalysed by betaine-aldehyde dehydrogenase: EcDH1_3294. Alternatively: Betaine aldehyde + NADP+ + H2O <=> Betaine + NADPH + 2 H+ (R02566, EC 1.2.1.8). Catalysed by betaine-aldehyde dehydrogenase: EcDH1_3294.

[Reaction sequence 74]
1) Phosphatidate <=> CDP-diacylglycerol. CTP + Phosphatidate <=> Diphosphate + CDP-diacylglycerol (R01799, EC 2.7.7.41). Catalysed by phosphatidate cytidylyltransferase: EcDH1_2236, EcDH1_3428.
2) CDP-diacylglycerol <=> Phosphatidylserine. CDP-diacylglycerol + L-Serine <=> CMP + Phosphatidylserine (R01800, EC 2.7.8.8). Catalysed by CDP-diacylglycerol---serine O-phosphatidyltransferase: EcDH1_1083.
3) Phosphatidylserine <=> Phosphatidylethanolamine. Phosphatidylserine <=> Phosphatidylethanolamine + CO2 (R02055, EC 4.1.1.65). Catalysed by phosphatidylserine decarboxylase: EcDH1_3830.

[Reaction sequence 75]
1) Carbamoyl phosphate + L-Ornithine <=> L-Citrulline. Carbamoyl phosphate + L-Ornithine <=> Orthophosphate + L-Citrulline (R01398, EC 2.1.3.3). Catalysed by ornithine carbamoyltransferase: EcDH1_3332, EcDH1_3743.
2) L-Citrulline + L-Aspartate <=> N-(L-Arginino)succinate. ATP + L-Citrulline + L-Aspartate <=> AMP + Diphosphate + N-(L-Arginino)succinate (R01954, EC 6.3.4.5). Catalysed by argininosuccinate synthase: EcDH1_0534.
3) N-(L-Arginino)succinate <=> L-Arginine + Fumarate. N-(L-Arginino)succinate <=> Fumarate + L-Arginine (R01086, EC 4.3.2.1). Catalysed by argininosuccinate lyase: EcDH1_4026.

[Reaction sequence 76]
1) 6-Sulfo-beta-D-quinovose <=> 6-Deoxy-6-sulfo-D-fructose (R10765, EC 5.3.1.31). Catalysed by sulfoquinovose isomerase: EcDH1_4106.
2) 6-Deoxy-6-sulfo-D-fructose <=> 6-Deoxy-6-sulfo-D-fructose 1-phosphate. ATP + 6-Deoxy-6-sulfo-D-fructose <=> ADP + 6-Deoxy-6-sulfo-D-fructose 1-phosphate (R10970, EC 2.7.1.184). Catalysed by sulfofructose kinase: EcDH1_4103.
3) 6-Deoxy-6-sulfo-D-fructose 1-phosphate <=> (2S)-3-Sulfolactaldehyde. 6-Deoxy-6-sulfo-D-fructose 1-phosphate <=> Glycerone phosphate + (2S)-3-Sulfolactaldehyde (R10760, EC 4.1.2.57). Catalysed by sulfofructosephosphate aldolase: EcDH1_4105.
4) (2S)-3-Sulfolactaldehyde <=> (2S)-2,3-Dihydroxypropane-1-sulfonate. (2S)-2,3-Dihydroxypropane-1-sulfonate + NAD+ <=> (2S)-3-Sulfolactaldehyde + NADH + H+ (R10719, EC 1.1.1.373). Catalysed by 4-hydroxybutyrate dehydrogenase / sulfolactaldehyde 3-reductase: EcDH1_4104.

[Reaction sequence 77]
1) D-Fructose 6-phosphate <=> D-Mannose 6-phosphate. D-Mannose 6-phosphate <=> D-Fructose 6-phosphate (R00772, EC 5.3.1.8). Catalysed by mannose-6-phosphate isomerase: EcDH1_2030.
2) D-Mannose 6-phosphate <=> D-Mannose 1-phosphate (R01818, EC 5.4.2.8). Catalysed by phosphomannomutase: EcDH1_1609.
3) D-Mannose 1-phosphate <=> GDP-mannose. GTP + D-Mannose 1-phosphate <=> Diphosphate + GDP-mannose (R00885, EC 2.7.7.13). Catalysed by mannose-1-phosphate guanylyltransferase: EcDH1_1608.

[Reaction sequence 78]
1) L-Serine <=> O-Acetyl-L-serine. L-Serine + Acetyl-CoA <=> O-Acetyl-L-serine + CoA (R00586, EC 2.3.1.30). Catalysed by serine O-acetyltransferase: EcDH1_0098.
2) O-Acetyl-L-serine + Hydrogen sulfide <=> L-Cysteine. O-Acetyl-L-serine + Hydrogen sulfide <=> L-Cysteine + Acetate (R00897, EC 2.5.1.47). Catalysed by cysteine synthase: EcDH1_1247.

[Reaction sequence 79 (genes listed for only part of it)]
1) Dimethylallyl diphosphate + Isopentenyl diphosphate <=> Geranyl diphosphate. Dimethylallyl diphosphate + Isopentenyl diphosphate <=> Diphosphate + Geranyl diphosphate (R01658, EC 2.5.1.1). Catalysed by farnesyl diphosphate synthase: EcDH1_3188.
2) Geranyl diphosphate + Isopentenyl diphosphate <=> trans,trans-Farnesyl diphosphate. Geranyl diphosphate + Isopentenyl diphosphate <=> Diphosphate + trans,trans-Farnesyl diphosphate (R02003, EC 2.5.1.10). Catalysed by farnesyl diphosphate synthase: EcDH1_3188.
3) trans,trans-Farnesyl diphosphate + Isopentenyl diphosphate <=> Geranylgeranyl diphosphate. Reaction R02061. No gene is listed for this step.

[Reaction sequence 80]
1) L-Glutamate <=> gamma-L-Glutamyl-L-cysteine. ATP + L-Glutamate + L-Cysteine <=> ADP + Orthophosphate + gamma-L-Glutamyl-L-cysteine (R00894, EC 6.3.2.2). Catalysed by glutamate---cysteine ligase: EcDH1_0996; glutamate---cysteine ligase / carboxylate-amine ligase: EcDH1_3048.
2) gamma-L-Glutamyl-L-cysteine <=> Glutathione. ATP + gamma-L-Glutamyl-L-cysteine + Glycine <=> ADP + Orthophosphate + Glutathione (R00497, EC 6.3.2.3). Catalysed by glutathione synthase: EcDH1_0748.

[Reaction sequence 81]
1) Acetyl-CoA <=> Acetyl phosphate. Acetyl-CoA + Orthophosphate <=> CoA + Acetyl phosphate (R00230, EC 2.3.1.8). Catalysed by phosphotransacetylase: EcDH1_1212; phosphate acetyltransferase: EcDH1_1359.
2) Acetyl phosphate <=> Acetate. ATP + Acetate <=> ADP + Acetyl phosphate (R00315, EC 2.7.2.1). Catalysed by acetate kinase: EcDH1_1360.

[Reaction sequence 82]
1) Starch <=> D-Glucose 1-phosphate. Starch + Orthophosphate <=> Amylose + D-Glucose 1-phosphate (R02111, EC 2.4.1.1). Catalysed by glycogen phosphorylase: EcDH1_0286, EcDH1_0296; 4-alpha-glucanotransferase: EcDH1_0297; glycogen debranching enzyme: EcDH1_0283.
2) D-Glucose 1-phosphate <=> D-Glucose 6-phosphate (R08639, EC 5.4.2.2). Catalysed by phosphoglucomutase: EcDH1_2949.

[Reaction sequence 83]
1) L-Proline <=> (S)-1-Pyrroline-5-carboxylate. L-Proline + Quinone <=> (S)-1-Pyrroline-5-carboxylate + Hydroquinone (R01253, EC 1.5.5.2). Catalysed by RHH-type transcriptional regulator, proline utilization regulon repressor / proline dehydrogenase / delta 1-pyrroline-5-carboxylate dehydrogenase: EcDH1_2628.
2) (S)-1-Pyrroline-5-carboxylate <=> L-Glutamate 5-semialdehyde. L-Glutamate 5-semialdehyde <=> (S)-1-Pyrroline-5-carboxylate + H2O (R03314). Non-enzymatic.
3) L-Glutamate 5-semialdehyde <=> L-Glutamate. L-Glutamate 5-semialdehyde + NADP+ + H2O <=> L-Glutamate + NADPH + H+ (R13148, EC 1.2.1.88). Catalysed by RHH-type transcriptional regulator, proline utilization regulon repressor / proline dehydrogenase / delta 1-pyrroline-5-carboxylate dehydrogenase: EcDH1_2628.

[Reaction sequence 84]
1) GDP-mannose <=> GDP-4-dehydro-6-deoxy-D-mannose. GDP-mannose <=> GDP-4-dehydro-6-deoxy-D-mannose + H2O (R00888, EC 4.2.1.47). Catalysed by GDPmannose 4,6-dehydratase: EcDH1_1604.
2) GDP-4-dehydro-6-deoxy-D-mannose <=> GDP-L-fucose. GDP-L-fucose + NADP+ <=> GDP-4-dehydro-6-deoxy-D-mannose + NADPH + H+ (R05692, EC 1.1.1.271). Catalysed by GDP-L-fucose synthase: EcDH1_1605.

[Reaction sequence 85]
1) UDP-N-acetyl-alpha-D-glucosamine <=> UDP-N-acetyl-D-mannosamine (R00420, EC 5.1.3.14). Catalysed by UDP-N-acetylglucosamine 2-epimerase (non-hydrolysing): EcDH1_4190.
2) UDP-N-acetyl-D-mannosamine <=> UDP-N-acetyl-D-mannosaminouronate. UDP-N-acetyl-D-mannosamine + 2 NAD+ + H2O <=> UDP-N-acetyl-D-mannosaminouronate + 2 NADH + 2 H+ (R03317, EC 1.1.1.336). Catalysed by UDP-N-acetyl-D-mannosaminuronic acid dehydrogenase: EcDH1_4189.

[Reaction sequence 86 (genes listed for only part of it)]
1) CO2 + D-Ribulose 1,5-bisphosphate <=> 3-Phospho-D-glycerate. Reaction R00024. No gene is listed for this step.
2) 3-Phospho-D-glycerate <=> 3-Phospho-D-glyceroyl phosphate. Reaction R01512 (EcDH1_0767), as in step 7 of reaction sequence 11.
3) 3-Phospho-D-glyceroyl phosphate <=> D-Glyceraldehyde 3-phosphate. Reaction R01061 (EcDH1_1863), as in step 6 of reaction sequence 11.
4) D-Glyceraldehyde 3-phosphate <=> Glycerone phosphate. Reaction R01015 (EcDH1_4066), as in step 5 of reaction sequence 11.
5) D-Glyceraldehyde 3-phosphate + Glycerone phosphate <=> D-Fructose 1,6-bisphosphate. Reaction R01068 (EcDH1_0768, EcDH1_1560), as in step 4 of reaction sequence 11.
6) D-Fructose 1,6-bisphosphate <=> D-Fructose 6-phosphate. Reaction R00762 (EcDH1_0763, EcDH1_4060, EcDH1_3762), as in step 8 of reaction sequence 20.
7) D-Fructose 6-phosphate + D-Glyceraldehyde 3-phosphate <=> D-Erythrose 4-phosphate + D-Xylulose 5-phosphate. Reaction R01067 (EcDH1_0759, EcDH1_1205), as in step 8 of reaction sequence 6.
8) D-Erythrose 4-phosphate + Glycerone phosphate <=> Sedoheptulose 1,7-bisphosphate. Sedoheptulose 1,7-bisphosphate <=> Glycerone phosphate + D-Erythrose 4-phosphate (R01829, EC 4.1.2.13). Catalysed by fructose-bisphosphate aldolase, class II: EcDH1_0768; fructose-bisphosphate aldolase, class I: EcDH1_1560.
9) From the product of step 7: D-Erythrose 4-phosphate + D-Fructose 6-phosphate <=> Sedoheptulose 7-phosphate + D-Glyceraldehyde 3-phosphate. Reaction R08575 (EcDH1_1206, EcDH1_3588), as in step 7 of reaction sequence 6.
10) From the product of step 8: Sedoheptulose 1,7-bisphosphate <=> Sedoheptulose 7-phosphate. Reaction R01845. No gene is listed for this step.
11) Sedoheptulose 7-phosphate + D-Glyceraldehyde 3-phosphate <=> D-Ribose 5-phosphate + D-Xylulose 5-phosphate. Reaction R01641 (EcDH1_0759, EcDH1_1205), as in step 6 of reaction sequence 6.
12) D-Ribose 5-phosphate <=> D-Ribulose 5-phosphate. Reaction R01056 (EcDH1_0779, EcDH1_3901), as in step 5 of reaction sequence 6.
13) From the product of step 11: D-Xylulose 5-phosphate <=> D-Ribulose 5-phosphate. Reaction R01529 (EcDH1_0327), as in step 4 of reaction sequence 6.
14) D-Ribulose 5-phosphate <=> D-Ribulose 1,5-bisphosphate. ATP + D-Ribulose 5-phosphate <=> ADP + D-Ribulose 1,5-bisphosphate (R01523, EC 2.7.1.19). Catalysed by phosphoribulokinase: EcDH1_0357.

[Reaction sequence 87 (genes listed for only part of it)]
1) Acetyl-CoA <=> Pyruvate. Reaction R01196 (EcDH1_2268), as in the alternative to steps 1-3 of reaction sequence 62. Alternatively: Reaction R10866 (EcDH1_2268), as in the alternative to steps 1-3 of reaction sequence 62.
2) Pyruvate <=> Phosphoenolpyruvate. ATP + Pyruvate + H2O <=> AMP + Phosphoenolpyruvate + Orthophosphate (R00199, EC 2.7.9.2). Catalysed by pyruvate, water dikinase: EcDH1_1940.
3) Phosphoenolpyruvate <=> Oxaloacetate. Orthophosphate + Oxaloacetate <=> H2O + Phosphoenolpyruvate + CO2 (R00345, EC 4.1.1.31). Catalysed by phosphoenolpyruvate carboxylase: EcDH1_4030.
4) Oxaloacetate <=> (S)-Malate. Reaction R00342 (EcDH1_0470), as in step 10 of reaction sequence 4.
5) (S)-Malate <=> Fumarate. Reaction R01082 (EcDH1_1967, EcDH1_2031, EcDH1_3870, EcDH1_2032, EcDH1_0764), as in step 9 of reaction sequence 4.
6) Fumarate <=> Succinate. Reaction R02164 (EcDH1_2912, EcDH1_2911, EcDH1_2914, EcDH1_2913, EcDH1_3836, EcDH1_3837, EcDH1_3838, EcDH1_3839), as in step 8 of reaction sequence 4.
7) Succinate <=> Succinyl-CoA. Reaction R00405 (EcDH1_2907, EcDH1_2908), as in step 7 of reaction sequence 4.
8) Succinyl-CoA <=> 2-Oxoglutarate. Reaction R01197. No gene is listed for this step.
9) 2-Oxoglutarate <=> Isocitrate. Reaction R00267 (EcDH1_2511), as in step 3 of reaction sequence 4.
10) Isocitrate <=> cis-Aconitate. Reaction R01900 (EcDH1_2371, EcDH1_2871, EcDH1_3484), as in step 2 of reaction sequence 4.
11) cis-Aconitate <=> Citrate. Reaction R01325 (EcDH1_2371, EcDH1_2871, EcDH1_3484), as in step 2 of reaction sequence 4.
12) Citrate <=> (3S)-Citryl-CoA. Reaction R01322. No gene is listed for this step.
13) (3S)-Citryl-CoA <=> Oxaloacetate + Acetyl-CoA. Reaction R00354. No gene is listed for this step.

[Reaction sequence 88]
1) Phenylacetic acid <=> Phenylacetyl-CoA. ATP + Phenylacetic acid + CoA <=> AMP + Diphosphate + Phenylacetyl-CoA (R02539, EC 6.2.1.30). Catalysed by phenylacetate-CoA ligase: EcDH1_2247.
2) Phenylacetyl-CoA <=> 2-(1,2-Epoxy-1,2-dihydrophenyl)acetyl-CoA. Phenylacetyl-CoA + Oxygen + NADPH + H+ <=> 2-(1,2-Epoxy-1,2-dihydrophenyl)acetyl-CoA + H2O + NADP+ (R09838, EC 1.14.13.149). Catalysed by ring-1,2-phenylacetyl-CoA epoxidase subunit PaaB: EcDH1_2256; ring-1,2-phenylacetyl-CoA epoxidase subunit PaaC: EcDH1_2255; ring-1,2-phenylacetyl-CoA epoxidase subunit PaaD: EcDH1_2254; ring-1,2-phenylacetyl-CoA epoxidase subunit PaaE: EcDH1_2253.
3) 2-(1,2-Epoxy-1,2-dihydrophenyl)acetyl-CoA <=> 2-Oxepin-2(3H)-ylideneacetyl-CoA (R09837, EC 5.3.3.18). Catalysed by 2-(1,2-epoxy-1,2-dihydrophenyl)acetyl-CoA isomerase: EcDH1_2251.
4) 2-Oxepin-2(3H)-ylideneacetyl-CoA <=> 3-Oxo-5,6-dehydrosuberyl-CoA semialdehyde. 2-Oxepin-2(3H)-ylideneacetyl-CoA + H2O <=> 3-Oxo-5,6-dehydrosuberyl-CoA semialdehyde (R09836, EC 3.3.2.12). Catalysed by oxepin-CoA hydrolase / 3-oxo-5,6-dehydrosuberyl-CoA semialdehyde dehydrogenase: EcDH1_2258.
5) 3-Oxo-5,6-dehydrosuberyl-CoA semialdehyde <=> 3-Oxo-5,6-dehydrosuberyl-CoA. 3-Oxo-5,6-dehydrosuberyl-CoA semialdehyde + NADP+ + H2O <=> 3-Oxo-5,6-dehydrosuberyl-CoA + NADPH + H+ (R09820, EC 1.2.1.91). Catalysed by oxepin-CoA hydrolase / 3-oxo-5,6-dehydrosuberyl-CoA semialdehyde dehydrogenase: EcDH1_2258.
6) 3-Oxo-5,6-dehydrosuberyl-CoA <=> 5-Carboxy-2-pentenoyl-CoA. 3-Oxo-5,6-dehydrosuberyl-CoA + CoA <=> 5-Carboxy-2-pentenoyl-CoA + Acetyl-CoA (R09839, EC 2.3.1.223). Catalysed by 3-oxo-5,6-didehydrosuberyl-CoA/3-oxoadipyl-CoA thiolase: EcDH1_2248; 2-(1,2-epoxy-1,2-dihydrophenyl)acetyl-CoA isomerase: EcDH1_2251.
7) 5-Carboxy-2-pentenoyl-CoA <=> (3S)-3-Hydroxyadipyl-CoA. 5-Carboxy-2-pentenoyl-CoA + H2O <=> (3S)-3-Hydroxyadipyl-CoA (R06942, EC 4.2.1.17). Catalysed by enoyl-CoA hydratase: EcDH1_2252; 3-hydroxyacyl-CoA dehydrogenase / enoyl-CoA hydratase / 3-hydroxybutyryl-CoA epimerase: EcDH1_1316; 3-hydroxyacyl-CoA dehydrogenase / enoyl-CoA hydratase / 3-hydroxybutyryl-CoA epimerase / enoyl-CoA isomerase: EcDH1_4135.
8) (3S)-3-Hydroxyadipyl-CoA <=> 3-Oxoadipyl-CoA. (3S)-3-Hydroxyadipyl-CoA + NAD+ <=> 3-Oxoadipyl-CoA + NADH + H+ (R06941, EC 1.1.1.157, 1.1.1.35). Catalysed by 3-hydroxybutyryl-CoA dehydrogenase: EcDH1_2250; 3-hydroxyacyl-CoA dehydrogenase / enoyl-CoA hydratase / 3-hydroxybutyryl-CoA epimerase: EcDH1_1316; 3-hydroxyacyl-CoA dehydrogenase / enoyl-CoA hydratase / 3-hydroxybutyryl-CoA epimerase / enoyl-CoA isomerase: EcDH1_4135.

This pathway is Metabolic pathways - Escherichia coli DH1.
KEGG pathway edh01100
